Cardiolipin Biosynthesis CL(16:0/18:2(9Z,12Z)/18:3(6Z,9Z,12Z)/18:3(9Z,12Z,15Z)) (SMP0083763, PW084781)

Organism: Caenorhabditis elegans
Category: Metabolic

Summary
Cardiolipin (CL) is an important component of the inner mitochondrial membrane where it constitutes about 20% of the total lipid composition. It is essential for the optimal function of numerous enzymes that are involved in mitochondrial energy metabolism (Wikipedia). Cardiolipin biosynthesis occurs mainly in the mitochondria, but there also exists an alternative synthesis route for CDP-diacylglycerol that takes place in the endoplasmic reticulum. This second route may supplement this pathway. All membrane-localized enzymes are coloured dark green in the image. First, dihydroxyacetone phosphate (or glycerone phosphate) from glycolysis is used by the cytosolic enzyme glycerol-3-phosphate dehydrogenase [NAD(+)] to synthesize sn-glycerol 3-phosphate. Second, the mitochondrial outer membrane enzyme glycerol-3-phosphate acyltransferase esterifies an acyl-group to the sn-1 position of sn-glycerol 3-phosphate to form 1-acyl-sn-glycerol 3-phosphate (lysophosphatidic acid or LPA). Third, the enzyme 1-acyl-sn-glycerol-3-phosphate acyltransferase converts LPA into phosphatidic acid (PA or 1,2-diacyl-sn-glycerol 3-phosphate) by esterifying an acyl-group to the sn-2 position of the glycerol backbone. PA is then transferred to the inner mitochondrial membrane to continue cardiolipin synthesis. Fourth, magnesium-dependent phosphatidate cytidylyltransferase catalyzes the conversion of PA into CDP-diacylglycerol. Fifth, CDP-diacylglycerol--glycerol-3-phosphate 3-phosphatidyltransferase synthesizes phosphatidylglycerophosphate (PGP). Sixth, phosphatidylglycerophosphatase and protein-tyrosine phosphatase dephosphorylates PGP to form phosphatidylglycerol (PG). Last, cardiolipin synthase catalyzes the synthesis of cardiolipin by transferring a phosphatidyl group from a second CDP-diacylglycerol to PG.

Reactions
1. NADH + Dihydroxyacetone phosphate + Hydrogen Ion => NAD + Glycerol 3-phosphate; catalysed by Glycerol-3-phosphate dehydrogenase [NAD(+)], cytoplasmic (gpdh-2)
2. Palmityl-CoA + Glycerol 3-phosphate => Coenzyme A + LPA(16:0/0:0); catalysed by Probable glycerol-3-phosphate acyltransferase, mitochondrial (acl-6)
3. Linoleoyl-CoA + LPA(16:0/0:0) => Coenzyme A + PA(16:0/18:2(9Z,12Z)); catalysed by Putative 1-acyl-sn-glycerol-3-phosphate acyltransferase acl-1 (acl-1)
4. Transport: PA(16:0/18:2(9Z,12Z)) [Mitochondrial Outer Membrane] => PA(16:0/18:2(9Z,12Z)) [Mitochondrial Inner Membrane]
5. Cytidine triphosphate + PA(16:0/18:2(9Z,12Z)) => CDP-DG(16:0/18:2(9Z,12Z)) + Pyrophosphate; catalysed by Phosphatidate cytidylyltransferase (cdgs-1); EC 2.7.7.41
6. CDP-DG(16:0/18:2(9Z,12Z)) + Glycerol 3-phosphate => Cytidine monophosphate + PGP(16:0/18:2(9Z,12Z)); catalysed by CDP-diacylglycerol--glycerol-3-phosphate 3-phosphatidyltransferase (pgs-1); EC 2.7.8.5
7. Water + PGP(16:0/18:2(9Z,12Z)) => PG(16:0/18:2(9Z,12Z)) + Phosphate; catalysed by Uncharacterized protein (F13D11.3)
8. CDP-DG(18:3(6Z,9Z,12Z)/18:3(9Z,12Z,15Z)) + PG(16:0/18:2(9Z,12Z)) => CL(16:0/18:2(9Z,12Z)/18:3(6Z,9Z,12Z)/18:3(9Z,12Z,15Z)) + Cytidine monophosphate; catalysed by Probable cardiolipin synthase (CMP-forming) (crls-1)

Linked pathways
Glycolysis via Dihydroxyacetone phosphate

Proteins
Probable glycerol-3-phosphate dehydrogenase 2 (gpdh-2, P34517); Probable cardiolipin synthase (CMP-forming) (crls-1, O01916); Uncharacterized protein (F13D11.3, Q19388); CDP-diacylglycerol--glycerol-3-phosphate 3-phosphatidyltransferase (pgs-1, Q9BL79); Phosphatidate cytidylyltransferase (cdgs-1, P53439); Putative 1-acyl-sn-glycerol-3-phosphate acyltransferase acl-1 (acl-1, Q93841); Probable glycerol-3-phosphate acyltransferase, mitochondrial (acl-6, Q22949)

Metabolites
CDP-DG(16:0/18:2(9Z,12Z)); CDP-DG(18:3(6Z,9Z,12Z)/18:3(9Z,12Z,15Z)); CL(16:0/18:2(9Z,12Z)/18:3(6Z,9Z,12Z)/18:3(9Z,12Z,15Z)); Coenzyme A; Cytidine monophosphate; Cytidine triphosphate; Dihydroxyacetone phosphate; Glycerol 3-phosphate; Hydrogen Ion; LPA(16:0/0:0); Linoleoyl-CoA; NAD; NADH; PA(16:0/18:2(9Z,12Z)); PG(16:0/18:2(9Z,12Z)); PGP(16:0/18:2(9Z,12Z)); Palmityl-CoA; Phosphate; Pyrophosphate; Water